Lipoprotein lipase (gene LPL, UniProt P06858, HMDBP00310, locus 8p22); also called LPL (part 3 of 29)

Organism: Homo sapiens

Associated metabolites
TG(14:0/18:0/14:1(9Z)); TG(14:0/18:0/16:1(9Z)); TG(14:0/18:0/18:1(11Z)); TG(14:0/18:0/18:1(9Z)); TG(14:0/18:0/20:1(11Z)); TG(14:0/18:0/20:3(5Z,8Z,11Z)); TG(14:0/18:0/22:1(13Z)); TG(14:0/18:0/24:1(15Z)); TG(14:0/18:0/18:2(9Z,12Z)); TG(14:0/18:0/18:3(6Z,9Z,12Z)); TG(14:0/18:0/20:2n6); TG(14:0/18:0/20:3n6); TG(14:0/18:0/20:4(5Z,8Z,11Z,14Z)); TG(14:0/18:0/22:2(13Z,16Z)); TG(14:0/18:0/22:4(7Z,10Z,13Z,16Z)); TG(14:0/18:0/22:5(4Z,7Z,10Z,13Z,16Z)); TG(14:0/18:0/18:3(9Z,12Z,15Z)); TG(14:0/18:0/18:4(6Z,9Z,12Z,15Z)); TG(14:0/18:0/20:4(8Z,11Z,14Z,17Z)); TG(14:0/18:0/20:5(5Z,8Z,11Z,14Z,17Z)); TG(14:0/18:0/22:5(7Z,10Z,13Z,16Z,19Z)); TG(14:0/18:0/22:6(4Z,7Z,10Z,13Z,16Z,19Z)); TG(14:0/18:0/O-18:0); TG(14:0/20:0/14:0); TG(14:0/20:0/15:0); TG(14:0/20:0/16:0); TG(14:0/20:0/18:0); TG(14:0/20:0/20:0); TG(14:0/20:0/22:0); TG(14:0/20:0/24:0); TG(14:0/20:0/14:1(9Z)); TG(14:0/20:0/16:1(9Z)); TG(14:0/20:0/18:1(11Z)); TG(14:0/20:0/18:1(9Z)); TG(14:0/20:0/20:1(11Z)); TG(14:0/20:0/20:3(5Z,8Z,11Z)); TG(14:0/20:0/22:1(13Z)); TG(14:0/20:0/24:1(15Z)); TG(14:0/20:0/18:2(9Z,12Z)); TG(14:0/20:0/18:3(6Z,9Z,12Z)); TG(14:0/20:0/20:2n6); TG(14:0/20:0/20:3n6); TG(14:0/20:0/20:4(5Z,8Z,11Z,14Z)); TG(14:0/20:0/22:2(13Z,16Z)); TG(14:0/20:0/22:4(7Z,10Z,13Z,16Z)); TG(14:0/20:0/22:5(4Z,7Z,10Z,13Z,16Z)); TG(14:0/20:0/18:3(9Z,12Z,15Z)); TG(14:0/20:0/18:4(6Z,9Z,12Z,15Z)); TG(14:0/20:0/20:4(8Z,11Z,14Z,17Z)); TG(14:0/20:0/20:5(5Z,8Z,11Z,14Z,17Z)); TG(14:0/20:0/22:5(7Z,10Z,13Z,16Z,19Z)); TG(14:0/20:0/22:6(4Z,7Z,10Z,13Z,16Z,19Z)); TG(14:0/20:0/O-18:0); TG(14:0/22:0/14:0); TG(14:0/22:0/15:0); TG(14:0/22:0/16:0); TG(14:0/22:0/18:0); TG(14:0/22:0/20:0); TG(14:0/22:0/22:0); TG(14:0/22:0/24:0); TG(14:0/22:0/14:1(9Z)); TG(14:0/22:0/16:1(9Z)); TG(14:0/22:0/18:1(11Z)); TG(14:0/22:0/18:1(9Z)); TG(14:0/22:0/20:1(11Z)); TG(14:0/22:0/20:3(5Z,8Z,11Z)); TG(14:0/22:0/22:1(13Z)); TG(14:0/22:0/24:1(15Z)); TG(14:0/22:0/18:2(9Z,12Z)); TG(14:0/22:0/18:3(6Z,9Z,12Z)); TG(14:0/22:0/20:2n6); TG(14:0/22:0/20:3n6); TG(14:0/22:0/20:4(5Z,8Z,11Z,14Z)); TG(14:0/22:0/22:2(13Z,16Z)); TG(14:0/22:0/22:4(7Z,10Z,13Z,16Z)); TG(14:0/22:0/22:5(4Z,7Z,10Z,13Z,16Z)); TG(14:0/22:0/18:3(9Z,12Z,15Z)); TG(14:0/22:0/18:4(6Z,9Z,12Z,15Z)); TG(14:0/22:0/20:4(8Z,11Z,14Z,17Z)); TG(14:0/22:0/20:5(5Z,8Z,11Z,14Z,17Z)); TG(14:0/22:0/22:5(7Z,10Z,13Z,16Z,19Z)); TG(14:0/22:0/22:6(4Z,7Z,10Z,13Z,16Z,19Z)); TG(14:0/22:0/O-18:0); TG(14:0/24:0/14:0); TG(14:0/24:0/15:0); TG(14:0/24:0/16:0); TG(14:0/24:0/18:0); TG(14:0/24:0/20:0); TG(14:0/24:0/22:0); TG(14:0/24:0/24:0); TG(14:0/24:0/14:1(9Z)); TG(14:0/24:0/16:1(9Z)); TG(14:0/24:0/18:1(11Z)); TG(14:0/24:0/18:1(9Z)); TG(14:0/24:0/20:1(11Z)); TG(14:0/24:0/20:3(5Z,8Z,11Z)); TG(14:0/24:0/22:1(13Z)); TG(14:0/24:0/24:1(15Z)); TG(14:0/24:0/18:2(9Z,12Z)); TG(14:0/24:0/18:3(6Z,9Z,12Z)); TG(14:0/24:0/20:2n6); TG(14:0/24:0/20:3n6); TG(14:0/24:0/20:4(5Z,8Z,11Z,14Z)); TG(14:0/24:0/22:2(13Z,16Z)); TG(14:0/24:0/22:4(7Z,10Z,13Z,16Z)); TG(14:0/24:0/22:5(4Z,7Z,10Z,13Z,16Z)); TG(14:0/24:0/18:3(9Z,12Z,15Z)); TG(14:0/24:0/18:4(6Z,9Z,12Z,15Z)); TG(14:0/24:0/20:4(8Z,11Z,14Z,17Z)); TG(14:0/24:0/20:5(5Z,8Z,11Z,14Z,17Z)); TG(14:0/24:0/22:5(7Z,10Z,13Z,16Z,19Z)); TG(14:0/24:0/22:6(4Z,7Z,10Z,13Z,16Z,19Z)); TG(14:0/24:0/O-18:0); TG(14:0/14:1(9Z)/14:0); TG(14:0/14:1(9Z)/15:0); TG(14:0/14:1(9Z)/16:0); TG(14:0/14:1(9Z)/18:0); TG(14:0/14:1(9Z)/20:0); TG(14:0/14:1(9Z)/22:0); TG(14:0/14:1(9Z)/24:0); TG(14:0/14:1(9Z)/14:1(9Z)); TG(14:0/14:1(9Z)/16:1(9Z)); TG(14:0/14:1(9Z)/18:1(11Z)); TG(14:0/14:1(9Z)/18:1(9Z)); TG(14:0/14:1(9Z)/20:1(11Z)); TG(14:0/14:1(9Z)/20:3(5Z,8Z,11Z)); TG(14:0/14:1(9Z)/22:1(13Z)); TG(14:0/14:1(9Z)/24:1(15Z)); TG(14:0/14:1(9Z)/18:2(9Z,12Z)); TG(14:0/14:1(9Z)/18:3(6Z,9Z,12Z)); TG(14:0/14:1(9Z)/20:2n6); TG(14:0/14:1(9Z)/20:3n6); TG(14:0/14:1(9Z)/20:4(5Z,8Z,11Z,14Z)); TG(14:0/14:1(9Z)/22:2(13Z,16Z)); TG(14:0/14:1(9Z)/22:4(7Z,10Z,13Z,16Z)); TG(14:0/14:1(9Z)/22:5(4Z,7Z,10Z,13Z,16Z)); TG(14:0/14:1(9Z)/18:3(9Z,12Z,15Z)); TG(14:0/14:1(9Z)/18:4(6Z,9Z,12Z,15Z)); TG(14:0/14:1(9Z)/20:4(8Z,11Z,14Z,17Z)); TG(14:0/14:1(9Z)/20:5(5Z,8Z,11Z,14Z,17Z)); TG(14:0/14:1(9Z)/22:5(7Z,10Z,13Z,16Z,19Z)); TG(14:0/14:1(9Z)/22:6(4Z,7Z,10Z,13Z,16Z,19Z)); TG(14:0/14:1(9Z)/O-18:0); TG(14:0/16:1(9Z)/14:0); TG(14:0/16:1(9Z)/15:0); TG(14:0/16:1(9Z)/16:0); TG(14:0/16:1(9Z)/18:0); TG(14:0/16:1(9Z)/20:0); TG(14:0/16:1(9Z)/22:0); TG(14:0/16:1(9Z)/24:0); TG(14:0/16:1(9Z)/14:1(9Z)); TG(14:0/16:1(9Z)/16:1(9Z)); TG(14:0/16:1(9Z)/18:1(11Z)); TG(14:0/16:1(9Z)/18:1(9Z)); TG(14:0/16:1(9Z)/20:1(11Z)); TG(14:0/16:1(9Z)/20:3(5Z,8Z,11Z)); TG(14:0/16:1(9Z)/22:1(13Z)); TG(14:0/16:1(9Z)/24:1(15Z)); TG(14:0/16:1(9Z)/18:2(9Z,12Z)); TG(14:0/16:1(9Z)/18:3(6Z,9Z,12Z)); TG(14:0/16:1(9Z)/20:2n6); TG(14:0/16:1(9Z)/20:3n6); TG(14:0/16:1(9Z)/20:4(5Z,8Z,11Z,14Z)); TG(14:0/16:1(9Z)/22:2(13Z,16Z)); TG(14:0/16:1(9Z)/22:4(7Z,10Z,13Z,16Z)); TG(14:0/16:1(9Z)/22:5(4Z,7Z,10Z,13Z,16Z)); TG(14:0/16:1(9Z)/18:3(9Z,12Z,15Z)); TG(14:0/16:1(9Z)/18:4(6Z,9Z,12Z,15Z)); TG(14:0/16:1(9Z)/20:4(8Z,11Z,14Z,17Z)); TG(14:0/16:1(9Z)/20:5(5Z,8Z,11Z,14Z,17Z)); TG(14:0/16:1(9Z)/22:5(7Z,10Z,13Z,16Z,19Z)); TG(14:0/16:1(9Z)/22:6(4Z,7Z,10Z,13Z,16Z,19Z)); TG(14:0/16:1(9Z)/O-18:0); TG(14:0/18:1(11Z)/14:0); TG(14:0/18:1(11Z)/15:0); TG(14:0/18:1(11Z)/16:0); TG(14:0/18:1(11Z)/18:0); TG(14:0/18:1(11Z)/20:0); TG(14:0/18:1(11Z)/22:0); TG(14:0/18:1(11Z)/24:0); TG(14:0/18:1(11Z)/14:1(9Z)); TG(14:0/18:1(11Z)/16:1(9Z)); TG(14:0/18:1(11Z)/18:1(11Z)); TG(14:0/18:1(11Z)/18:1(9Z)); TG(14:0/18:1(11Z)/20:1(11Z)); TG(14:0/18:1(11Z)/20:3(5Z,8Z,11Z)); TG(14:0/18:1(11Z)/22:1(13Z)); TG(14:0/18:1(11Z)/24:1(15Z)); TG(14:0/18:1(11Z)/18:2(9Z,12Z)); TG(14:0/18:1(11Z)/18:3(6Z,9Z,12Z)); TG(14:0/18:1(11Z)/20:2n6); TG(14:0/18:1(11Z)/20:3n6); TG(14:0/18:1(11Z)/20:4(5Z,8Z,11Z,14Z)); TG(14:0/18:1(11Z)/22:2(13Z,16Z)); TG(14:0/18:1(11Z)/22:4(7Z,10Z,13Z,16Z)); TG(14:0/18:1(11Z)/22:5(4Z,7Z,10Z,13Z,16Z)); TG(14:0/18:1(11Z)/18:3(9Z,12Z,15Z)); TG(14:0/18:1(11Z)/18:4(6Z,9Z,12Z,15Z)); TG(14:0/18:1(11Z)/20:4(8Z,11Z,14Z,17Z)); TG(14:0/18:1(11Z)/20:5(5Z,8Z,11Z,14Z,17Z)); TG(14:0/18:1(11Z)/22:5(7Z,10Z,13Z,16Z,19Z)); TG(14:0/18:1(11Z)/22:6(4Z,7Z,10Z,13Z,16Z,19Z)); TG(14:0/18:1(11Z)/O-18:0); TG(14:0/18:1(9Z)/14:0); TG(14:0/18:1(9Z)/15:0); TG(14:0/18:1(9Z)/16:0); TG(14:0/18:1(9Z)/18:0); TG(14:0/18:1(9Z)/20:0); TG(14:0/18:1(9Z)/22:0); TG(14:0/18:1(9Z)/24:0); TG(14:0/18:1(9Z)/14:1(9Z)); TG(14:0/18:1(9Z)/16:1(9Z)); TG(14:0/18:1(9Z)/18:1(11Z)); TG(14:0/18:1(9Z)/18:1(9Z)); TG(14:0/18:1(9Z)/20:1(11Z)); TG(14:0/18:1(9Z)/20:3(5Z,8Z,11Z)); TG(14:0/18:1(9Z)/22:1(13Z)); TG(14:0/18:1(9Z)/24:1(15Z)); TG(14:0/18:1(9Z)/18:2(9Z,12Z)); TG(14:0/18:1(9Z)/18:3(6Z,9Z,12Z)); TG(14:0/18:1(9Z)/20:2n6); TG(14:0/18:1(9Z)/20:3n6); TG(14:0/18:1(9Z)/20:4(5Z,8Z,11Z,14Z)); TG(14:0/18:1(9Z)/22:2(13Z,16Z)); TG(14:0/18:1(9Z)/22:4(7Z,10Z,13Z,16Z)); TG(14:0/18:1(9Z)/22:5(4Z,7Z,10Z,13Z,16Z)); TG(14:0/18:1(9Z)/18:3(9Z,12Z,15Z)); TG(14:0/18:1(9Z)/18:4(6Z,9Z,12Z,15Z)); TG(14:0/18:1(9Z)/20:4(8Z,11Z,14Z,17Z)); TG(14:0/18:1(9Z)/20:5(5Z,8Z,11Z,14Z,17Z)); TG(14:0/18:1(9Z)/22:5(7Z,10Z,13Z,16Z,19Z)); TG(14:0/18:1(9Z)/22:6(4Z,7Z,10Z,13Z,16Z,19Z)); TG(14:0/18:1(9Z)/O-18:0); TG(14:0/20:1(11Z)/14:0); TG(14:0/20:1(11Z)/15:0); TG(14:0/20:1(11Z)/16:0); TG(14:0/20:1(11Z)/18:0); TG(14:0/20:1(11Z)/20:0); TG(14:0/20:1(11Z)/22:0); TG(14:0/20:1(11Z)/24:0); TG(14:0/20:1(11Z)/14:1(9Z)); TG(14:0/20:1(11Z)/16:1(9Z)); TG(14:0/20:1(11Z)/18:1(11Z)); TG(14:0/20:1(11Z)/18:1(9Z)); TG(14:0/20:1(11Z)/20:1(11Z)); TG(14:0/20:1(11Z)/20:3(5Z,8Z,11Z)); TG(14:0/20:1(11Z)/22:1(13Z)); TG(14:0/20:1(11Z)/24:1(15Z)); TG(14:0/20:1(11Z)/18:2(9Z,12Z)); TG(14:0/20:1(11Z)/18:3(6Z,9Z,12Z)); TG(14:0/20:1(11Z)/20:2n6); TG(14:0/20:1(11Z)/20:3n6); TG(14:0/20:1(11Z)/20:4(5Z,8Z,11Z,14Z)); TG(14:0/20:1(11Z)/22:2(13Z,16Z)); TG(14:0/20:1(11Z)/22:4(7Z,10Z,13Z,16Z)); TG(14:0/20:1(11Z)/22:5(4Z,7Z,10Z,13Z,16Z)); TG(14:0/20:1(11Z)/18:3(9Z,12Z,15Z)); TG(14:0/20:1(11Z)/18:4(6Z,9Z,12Z,15Z)); TG(14:0/20:1(11Z)/20:4(8Z,11Z,14Z,17Z)); TG(14:0/20:1(11Z)/20:5(5Z,8Z,11Z,14Z,17Z)); TG(14:0/20:1(11Z)/22:5(7Z,10Z,13Z,16Z,19Z)); TG(14:0/20:1(11Z)/22:6(4Z,7Z,10Z,13Z,16Z,19Z)); TG(14:0/20:1(11Z)/O-18:0); TG(14:0/20:3(5Z,8Z,11Z)/14:0); TG(14:0/20:3(5Z,8Z,11Z)/15:0); TG(14:0/20:3(5Z,8Z,11Z)/16:0); TG(14:0/20:3(5Z,8Z,11Z)/18:0); TG(14:0/20:3(5Z,8Z,11Z)/20:0); TG(14:0/20:3(5Z,8Z,11Z)/22:0); TG(14:0/20:3(5Z,8Z,11Z)/24:0); TG(14:0/20:3(5Z,8Z,11Z)/14:1(9Z)); TG(14:0/20:3(5Z,8Z,11Z)/16:1(9Z)); TG(14:0/20:3(5Z,8Z,11Z)/18:1(11Z)); TG(14:0/20:3(5Z,8Z,11Z)/18:1(9Z)); TG(14:0/20:3(5Z,8Z,11Z)/20:1(11Z)); TG(14:0/20:3(5Z,8Z,11Z)/20:3(5Z,8Z,11Z)); TG(14:0/20:3(5Z,8Z,11Z)/22:1(13Z)); TG(14:0/20:3(5Z,8Z,11Z)/24:1(15Z)); TG(14:0/20:3(5Z,8Z,11Z)/18:2(9Z,12Z)); TG(14:0/20:3(5Z,8Z,11Z)/18:3(6Z,9Z,12Z)); TG(14:0/20:3(5Z,8Z,11Z)/20:2n6); TG(14:0/20:3(5Z,8Z,11Z)/20:3n6); TG(14:0/20:3(5Z,8Z,11Z)/20:4(5Z,8Z,11Z,14Z)); TG(14:0/20:3(5Z,8Z,11Z)/22:2(13Z,16Z)); TG(14:0/20:3(5Z,8Z,11Z)/22:4(7Z,10Z,13Z,16Z)); TG(14:0/20:3(5Z,8Z,11Z)/22:5(4Z,7Z,10Z,13Z,16Z)); TG(14:0/20:3(5Z,8Z,11Z)/18:3(9Z,12Z,15Z)); TG(14:0/20:3(5Z,8Z,11Z)/18:4(6Z,9Z,12Z,15Z)); TG(14:0/20:3(5Z,8Z,11Z)/20:4(8Z,11Z,14Z,17Z)); TG(14:0/20:3(5Z,8Z,11Z)/20:5(5Z,8Z,11Z,14Z,17Z)); TG(14:0/20:3(5Z,8Z,11Z)/22:5(7Z,10Z,13Z,16Z,19Z)); TG(14:0/20:3(5Z,8Z,11Z)/22:6(4Z,7Z,10Z,13Z,16Z,19Z)); TG(14:0/20:3(5Z,8Z,11Z)/O-18:0); TG(14:0/22:1(13Z)/14:0); TG(14:0/22:1(13Z)/15:0); TG(14:0/22:1(13Z)/16:0); TG(14:0/22:1(13Z)/18:0); TG(14:0/22:1(13Z)/20:0); TG(14:0/22:1(13Z)/22:0); TG(14:0/22:1(13Z)/24:0); TG(14:0/22:1(13Z)/14:1(9Z)); TG(14:0/22:1(13Z)/16:1(9Z)); TG(14:0/22:1(13Z)/18:1(11Z)); TG(14:0/22:1(13Z)/18:1(9Z)); TG(14:0/22:1(13Z)/20:1(11Z)); TG(14:0/22:1(13Z)/20:3(5Z,8Z,11Z)); TG(14:0/22:1(13Z)/22:1(13Z)); TG(14:0/22:1(13Z)/24:1(15Z)); TG(14:0/22:1(13Z)/18:2(9Z,12Z)); TG(14:0/22:1(13Z)/18:3(6Z,9Z,12Z)); TG(14:0/22:1(13Z)/20:2n6); TG(14:0/22:1(13Z)/20:3n6); TG(14:0/22:1(13Z)/20:4(5Z,8Z,11Z,14Z)); TG(14:0/22:1(13Z)/22:2(13Z,16Z)); TG(14:0/22:1(13Z)/22:4(7Z,10Z,13Z,16Z)); TG(14:0/22:1(13Z)/22:5(4Z,7Z,10Z,13Z,16Z)); TG(14:0/22:1(13Z)/18:3(9Z,12Z,15Z)); TG(14:0/22:1(13Z)/18:4(6Z,9Z,12Z,15Z)); TG(14:0/22:1(13Z)/20:4(8Z,11Z,14Z,17Z)); TG(14:0/22:1(13Z)/20:5(5Z,8Z,11Z,14Z,17Z)); TG(14:0/22:1(13Z)/22:5(7Z,10Z,13Z,16Z,19Z)); TG(14:0/22:1(13Z)/22:6(4Z,7Z,10Z,13Z,16Z,19Z)); TG(14:0/22:1(13Z)/O-18:0); TG(14:0/24:1(15Z)/14:0); TG(14:0/24:1(15Z)/15:0); TG(14:0/24:1(15Z)/16:0); TG(14:0/24:1(15Z)/18:0); TG(14:0/24:1(15Z)/20:0); TG(14:0/24:1(15Z)/22:0); TG(14:0/24:1(15Z)/24:0); TG(14:0/24:1(15Z)/14:1(9Z)); TG(14:0/24:1(15Z)/16:1(9Z)); TG(14:0/24:1(15Z)/18:1(11Z)); TG(14:0/24:1(15Z)/18:1(9Z)); TG(14:0/24:1(15Z)/20:1(11Z)); TG(14:0/24:1(15Z)/20:3(5Z,8Z,11Z)); TG(14:0/24:1(15Z)/22:1(13Z)); TG(14:0/24:1(15Z)/24:1(15Z)); TG(14:0/24:1(15Z)/18:2(9Z,12Z)); TG(14:0/24:1(15Z)/18:3(6Z,9Z,12Z)); TG(14:0/24:1(15Z)/20:2n6); TG(14:0/24:1(15Z)/20:3n6); TG(14:0/24:1(15Z)/20:4(5Z,8Z,11Z,14Z)); TG(14:0/24:1(15Z)/22:2(13Z,16Z)); TG(14:0/24:1(15Z)/22:4(7Z,10Z,13Z,16Z)); TG(14:0/24:1(15Z)/22:5(4Z,7Z,10Z,13Z,16Z)); TG(14:0/24:1(15Z)/18:3(9Z,12Z,15Z)); TG(14:0/24:1(15Z)/18:4(6Z,9Z,12Z,15Z)); TG(14:0/24:1(15Z)/20:4(8Z,11Z,14Z,17Z)); TG(14:0/24:1(15Z)/20:5(5Z,8Z,11Z,14Z,17Z)); TG(14:0/24:1(15Z)/22:5(7Z,10Z,13Z,16Z,19Z)); TG(14:0/24:1(15Z)/22:6(4Z,7Z,10Z,13Z,16Z,19Z)); TG(14:0/24:1(15Z)/O-18:0); TG(14:0/18:2(9Z,12Z)/14:0); TG(14:0/18:2(9Z,12Z)/15:0); TG(14:0/18:2(9Z,12Z)/16:0); TG(14:0/18:2(9Z,12Z)/18:0); TG(14:0/18:2(9Z,12Z)/20:0); TG(14:0/18:2(9Z,12Z)/22:0); TG(14:0/18:2(9Z,12Z)/24:0); TG(14:0/18:2(9Z,12Z)/14:1(9Z)); TG(14:0/18:2(9Z,12Z)/16:1(9Z)); TG(14:0/18:2(9Z,12Z)/18:1(11Z)); TG(14:0/18:2(9Z,12Z)/18:1(9Z)); TG(14:0/18:2(9Z,12Z)/20:1(11Z)); TG(14:0/18:2(9Z,12Z)/20:3(5Z,8Z,11Z)); TG(14:0/18:2(9Z,12Z)/22:1(13Z)); TG(14:0/18:2(9Z,12Z)/24:1(15Z)); TG(14:0/18:2(9Z,12Z)/18:2(9Z,12Z)); TG(14:0/18:2(9Z,12Z)/18:3(6Z,9Z,12Z)); TG(14:0/18:2(9Z,12Z)/20:2n6); TG(14:0/18:2(9Z,12Z)/20:3n6); TG(14:0/18:2(9Z,12Z)/20:4(5Z,8Z,11Z,14Z)); TG(14:0/18:2(9Z,12Z)/22:2(13Z,16Z)); TG(14:0/18:2(9Z,12Z)/22:4(7Z,10Z,13Z,16Z)); TG(14:0/18:2(9Z,12Z)/22:5(4Z,7Z,10Z,13Z,16Z)); TG(14:0/18:2(9Z,12Z)/18:3(9Z,12Z,15Z)); TG(14:0/18:2(9Z,12Z)/18:4(6Z,9Z,12Z,15Z)); TG(14:0/18:2(9Z,12Z)/20:4(8Z,11Z,14Z,17Z)); TG(14:0/18:2(9Z,12Z)/20:5(5Z,8Z,11Z,14Z,17Z)); TG(14:0/18:2(9Z,12Z)/22:5(7Z,10Z,13Z,16Z,19Z)); TG(14:0/18:2(9Z,12Z)/22:6(4Z,7Z,10Z,13Z,16Z,19Z)); TG(14:0/18:2(9Z,12Z)/O-18:0); TG(14:0/18:3(6Z,9Z,12Z)/14:0); TG(14:0/18:3(6Z,9Z,12Z)/15:0); TG(14:0/18:3(6Z,9Z,12Z)/16:0); TG(14:0/18:3(6Z,9Z,12Z)/18:0); TG(14:0/18:3(6Z,9Z,12Z)/20:0); TG(14:0/18:3(6Z,9Z,12Z)/22:0); TG(14:0/18:3(6Z,9Z,12Z)/24:0); TG(14:0/18:3(6Z,9Z,12Z)/14:1(9Z)); TG(14:0/18:3(6Z,9Z,12Z)/16:1(9Z)); TG(14:0/18:3(6Z,9Z,12Z)/18:1(11Z)); TG(14:0/18:3(6Z,9Z,12Z)/18:1(9Z)); TG(14:0/18:3(6Z,9Z,12Z)/20:1(11Z)); TG(14:0/18:3(6Z,9Z,12Z)/20:3(5Z,8Z,11Z)); TG(14:0/18:3(6Z,9Z,12Z)/22:1(13Z)); TG(14:0/18:3(6Z,9Z,12Z)/24:1(15Z)); TG(14:0/18:3(6Z,9Z,12Z)/18:2(9Z,12Z)); TG(14:0/18:3(6Z,9Z,12Z)/18:3(6Z,9Z,12Z)); TG(14:0/18:3(6Z,9Z,12Z)/20:2n6); TG(14:0/18:3(6Z,9Z,12Z)/20:3n6); TG(14:0/18:3(6Z,9Z,12Z)/20:4(5Z,8Z,11Z,14Z)); TG(14:0/18:3(6Z,9Z,12Z)/22:2(13Z,16Z)); TG(14:0/18:3(6Z,9Z,12Z)/22:4(7Z,10Z,13Z,16Z)); TG(14:0/18:3(6Z,9Z,12Z)/22:5(4Z,7Z,10Z,13Z,16Z)); TG(14:0/18:3(6Z,9Z,12Z)/18:3(9Z,12Z,15Z)); TG(14:0/18:3(6Z,9Z,12Z)/18:4(6Z,9Z,12Z,15Z)); TG(14:0/18:3(6Z,9Z,12Z)/20:4(8Z,11Z,14Z,17Z)); TG(14:0/18:3(6Z,9Z,12Z)/20:5(5Z,8Z,11Z,14Z,17Z)); TG(14:0/18:3(6Z,9Z,12Z)/22:5(7Z,10Z,13Z,16Z,19Z)); TG(14:0/18:3(6Z,9Z,12Z)/22:6(4Z,7Z,10Z,13Z,16Z,19Z)); TG(14:0/18:3(6Z,9Z,12Z)/O-18:0); TG(14:0/20:2n6/14:0); TG(14:0/20:2n6/15:0); TG(14:0/20:2n6/16:0); TG(14:0/20:2n6/18:0); TG(14:0/20:2n6/20:0); TG(14:0/20:2n6/22:0); TG(14:0/20:2n6/24:0); TG(14:0/20:2n6/14:1(9Z)); TG(14:0/20:2n6/16:1(9Z)); TG(14:0/20:2n6/18:1(11Z)); TG(14:0/20:2n6/18:1(9Z)); TG(14:0/20:2n6/20:1(11Z)); TG(14:0/20:2n6/20:3(5Z,8Z,11Z)); TG(14:0/20:2n6/22:1(13Z)); TG(14:0/20:2n6/24:1(15Z)); TG(14:0/20:2n6/18:2(9Z,12Z)); TG(14:0/20:2n6/18:3(6Z,9Z,12Z)); TG(14:0/20:2n6/20:2n6); TG(14:0/20:2n6/20:3n6); TG(14:0/20:2n6/20:4(5Z,8Z,11Z,14Z)); TG(14:0/20:2n6/22:2(13Z,16Z)); TG(14:0/20:2n6/22:4(7Z,10Z,13Z,16Z)); TG(14:0/20:2n6/22:5(4Z,7Z,10Z,13Z,16Z)); TG(14:0/20:2n6/18:3(9Z,12Z,15Z)); TG(14:0/20:2n6/18:4(6Z,9Z,12Z,15Z)); TG(14:0/20:2n6/20:4(8Z,11Z,14Z,17Z)); TG(14:0/20:2n6/20:5(5Z,8Z,11Z,14Z,17Z)); TG(14:0/20:2n6/22:5(7Z,10Z,13Z,16Z,19Z)); TG(14:0/20:2n6/22:6(4Z,7Z,10Z,13Z,16Z,19Z)); TG(14:0/20:2n6/O-18:0); TG(14:0/20:3n6/14:0); TG(14:0/20:3n6/15:0); TG(14:0/20:3n6/16:0); TG(14:0/20:3n6/18:0); TG(14:0/20:3n6/20:0); TG(14:0/20:3n6/22:0); TG(14:0/20:3n6/24:0); TG(14:0/20:3n6/14:1(9Z)); TG(14:0/20:3n6/16:1(9Z)); TG(14:0/20:3n6/18:1(11Z)); TG(14:0/20:3n6/18:1(9Z)); TG(14:0/20:3n6/20:1(11Z)); TG(14:0/20:3n6/20:3(5Z,8Z,11Z)); TG(14:0/20:3n6/22:1(13Z)); TG(14:0/20:3n6/24:1(15Z)); TG(14:0/20:3n6/18:2(9Z,12Z)); TG(14:0/20:3n6/18:3(6Z,9Z,12Z)); TG(14:0/20:3n6/20:2n6); TG(14:0/20:3n6/20:3n6); TG(14:0/20:3n6/20:4(5Z,8Z,11Z,14Z)); TG(14:0/20:3n6/22:2(13Z,16Z)); TG(14:0/20:3n6/22:4(7Z,10Z,13Z,16Z)); TG(14:0/20:3n6/22:5(4Z,7Z,10Z,13Z,16Z)); TG(14:0/20:3n6/18:3(9Z,12Z,15Z)); TG(14:0/20:3n6/18:4(6Z,9Z,12Z,15Z)); TG(14:0/20:3n6/20:4(8Z,11Z,14Z,17Z)); TG(14:0/20:3n6/20:5(5Z,8Z,11Z,14Z,17Z)); TG(14:0/20:3n6/22:5(7Z,10Z,13Z,16Z,19Z)); TG(14:0/20:3n6/22:6(4Z,7Z,10Z,13Z,16Z,19Z)); TG(14:0/20:3n6/O-18:0); TG(14:0/20:4(5Z,8Z,11Z,14Z)/14:0); TG(14:0/20:4(5Z,8Z,11Z,14Z)/15:0); TG(14:0/20:4(5Z,8Z,11Z,14Z)/16:0); TG(14:0/20:4(5Z,8Z,11Z,14Z)/18:0); TG(14:0/20:4(5Z,8Z,11Z,14Z)/20:0); TG(14:0/20:4(5Z,8Z,11Z,14Z)/22:0); TG(14:0/20:4(5Z,8Z,11Z,14Z)/24:0); TG(14:0/20:4(5Z,8Z,11Z,14Z)/14:1(9Z)); TG(14:0/20:4(5Z,8Z,11Z,14Z)/16:1(9Z)); TG(14:0/20:4(5Z,8Z,11Z,14Z)/18:1(11Z)); TG(14:0/20:4(5Z,8Z,11Z,14Z)/18:1(9Z)); TG(14:0/20:4(5Z,8Z,11Z,14Z)/20:1(11Z)); TG(14:0/20:4(5Z,8Z,11Z,14Z)/20:3(5Z,8Z,11Z)); TG(14:0/20:4(5Z,8Z,11Z,14Z)/22:1(13Z)); TG(14:0/20:4(5Z,8Z,11Z,14Z)/24:1(15Z)); TG(14:0/20:4(5Z,8Z,11Z,14Z)/18:2(9Z,12Z)); TG(14:0/20:4(5Z,8Z,11Z,14Z)/18:3(6Z,9Z,12Z)); TG(14:0/20:4(5Z,8Z,11Z,14Z)/20:2n6); TG(14:0/20:4(5Z,8Z,11Z,14Z)/20:3n6); TG(14:0/20:4(5Z,8Z,11Z,14Z)/20:4(5Z,8Z,11Z,14Z)); TG(14:0/20:4(5Z,8Z,11Z,14Z)/22:2(13Z,16Z)); TG(14:0/20:4(5Z,8Z,11Z,14Z)/22:4(7Z,10Z,13Z,16Z)); TG(14:0/20:4(5Z,8Z,11Z,14Z)/22:5(4Z,7Z,10Z,13Z,16Z)); TG(14:0/20:4(5Z,8Z,11Z,14Z)/18:3(9Z,12Z,15Z)); TG(14:0/20:4(5Z,8Z,11Z,14Z)/18:4(6Z,9Z,12Z,15Z)); TG(14:0/20:4(5Z,8Z,11Z,14Z)/20:4(8Z,11Z,14Z,17Z)); TG(14:0/20:4(5Z,8Z,11Z,14Z)/20:5(5Z,8Z,11Z,14Z,17Z)); TG(14:0/20:4(5Z,8Z,11Z,14Z)/22:5(7Z,10Z,13Z,16Z,19Z)); TG(14:0/20:4(5Z,8Z,11Z,14Z)/22:6(4Z,7Z,10Z,13Z,16Z,19Z)); TG(14:0/20:4(5Z,8Z,11Z,14Z)/O-18:0); TG(14:0/22:2(13Z,16Z)/14:0); TG(14:0/22:2(13Z,16Z)/15:0); TG(14:0/22:2(13Z,16Z)/16:0); TG(14:0/22:2(13Z,16Z)/18:0); TG(14:0/22:2(13Z,16Z)/20:0); TG(14:0/22:2(13Z,16Z)/22:0); TG(14:0/22:2(13Z,16Z)/24:0); TG(14:0/22:2(13Z,16Z)/14:1(9Z)); TG(14:0/22:2(13Z,16Z)/16:1(9Z)); TG(14:0/22:2(13Z,16Z)/18:1(11Z)); TG(14:0/22:2(13Z,16Z)/18:1(9Z)); TG(14:0/22:2(13Z,16Z)/20:1(11Z)); TG(14:0/22:2(13Z,16Z)/20:3(5Z,8Z,11Z)); TG(14:0/22:2(13Z,16Z)/22:1(13Z)); TG(14:0/22:2(13Z,16Z)/24:1(15Z)); TG(14:0/22:2(13Z,16Z)/18:2(9Z,12Z)); TG(14:0/22:2(13Z,16Z)/18:3(6Z,9Z,12Z)); TG(14:0/22:2(13Z,16Z)/20:2n6); TG(14:0/22:2(13Z,16Z)/20:3n6); TG(14:0/22:2(13Z,16Z)/20:4(5Z,8Z,11Z,14Z)); TG(14:0/22:2(13Z,16Z)/22:2(13Z,16Z)); TG(14:0/22:2(13Z,16Z)/22:4(7Z,10Z,13Z,16Z)); TG(14:0/22:2(13Z,16Z)/22:5(4Z,7Z,10Z,13Z,16Z)); TG(14:0/22:2(13Z,16Z)/18:3(9Z,12Z,15Z)); TG(14:0/22:2(13Z,16Z)/18:4(6Z,9Z,12Z,15Z)); TG(14:0/22:2(13Z,16Z)/20:4(8Z,11Z,14Z,17Z)); TG(14:0/22:2(13Z,16Z)/20:5(5Z,8Z,11Z,14Z,17Z)); TG(14:0/22:2(13Z,16Z)/22:5(7Z,10Z,13Z,16Z,19Z)); TG(14:0/22:2(13Z,16Z)/22:6(4Z,7Z,10Z,13Z,16Z,19Z)); TG(14:0/22:2(13Z,16Z)/O-18:0); TG(14:0/22:4(7Z,10Z,13Z,16Z)/14:0); TG(14:0/22:4(7Z,10Z,13Z,16Z)/15:0); TG(14:0/22:4(7Z,10Z,13Z,16Z)/16:0); TG(14:0/22:4(7Z,10Z,13Z,16Z)/18:0); TG(14:0/22:4(7Z,10Z,13Z,16Z)/20:0); TG(14:0/22:4(7Z,10Z,13Z,16Z)/22:0); TG(14:0/22:4(7Z,10Z,13Z,16Z)/24:0); TG(14:0/22:4(7Z,10Z,13Z,16Z)/14:1(9Z)); TG(14:0/22:4(7Z,10Z,13Z,16Z)/16:1(9Z)); TG(14:0/22:4(7Z,10Z,13Z,16Z)/18:1(11Z)); TG(14:0/22:4(7Z,10Z,13Z,16Z)/18:1(9Z)); TG(14:0/22:4(7Z,10Z,13Z,16Z)/20:1(11Z)); TG(14:0/22:4(7Z,10Z,13Z,16Z)/20:3(5Z,8Z,11Z)); TG(14:0/22:4(7Z,10Z,13Z,16Z)/22:1(13Z)); TG(14:0/22:4(7Z,10Z,13Z,16Z)/24:1(15Z)); TG(14:0/22:4(7Z,10Z,13Z,16Z)/18:2(9Z,12Z)); TG(14:0/22:4(7Z,10Z,13Z,16Z)/18:3(6Z,9Z,12Z)); TG(14:0/22:4(7Z,10Z,13Z,16Z)/20:2n6); TG(14:0/22:4(7Z,10Z,13Z,16Z)/20:3n6); TG(14:0/22:4(7Z,10Z,13Z,16Z)/20:4(5Z,8Z,11Z,14Z)); TG(14:0/22:4(7Z,10Z,13Z,16Z)/22:2(13Z,16Z)); TG(14:0/22:4(7Z,10Z,13Z,16Z)/22:4(7Z,10Z,13Z,16Z)); TG(14:0/22:4(7Z,10Z,13Z,16Z)/22:5(4Z,7Z,10Z,13Z,16Z)); TG(14:0/22:4(7Z,10Z,13Z,16Z)/18:3(9Z,12Z,15Z)); TG(14:0/22:4(7Z,10Z,13Z,16Z)/18:4(6Z,9Z,12Z,15Z)); TG(14:0/22:4(7Z,10Z,13Z,16Z)/20:4(8Z,11Z,14Z,17Z)); TG(14:0/22:4(7Z,10Z,13Z,16Z)/20:5(5Z,8Z,11Z,14Z,17Z)); TG(14:0/22:4(7Z,10Z,13Z,16Z)/22:5(7Z,10Z,13Z,16Z,19Z)); TG(14:0/22:4(7Z,10Z,13Z,16Z)/22:6(4Z,7Z,10Z,13Z,16Z,19Z)); TG(14:0/22:4(7Z,10Z,13Z,16Z)/O-18:0); TG(14:0/22:5(4Z,7Z,10Z,13Z,16Z)/14:0); TG(14:0/22:5(4Z,7Z,10Z,13Z,16Z)/15:0); TG(14:0/22:5(4Z,7Z,10Z,13Z,16Z)/16:0); TG(14:0/22:5(4Z,7Z,10Z,13Z,16Z)/18:0); TG(14:0/22:5(4Z,7Z,10Z,13Z,16Z)/20:0); TG(14:0/22:5(4Z,7Z,10Z,13Z,16Z)/22:0); TG(14:0/22:5(4Z,7Z,10Z,13Z,16Z)/24:0); TG(14:0/22:5(4Z,7Z,10Z,13Z,16Z)/14:1(9Z)); TG(14:0/22:5(4Z,7Z,10Z,13Z,16Z)/16:1(9Z)); TG(14:0/22:5(4Z,7Z,10Z,13Z,16Z)/18:1(11Z)); TG(14:0/22:5(4Z,7Z,10Z,13Z,16Z)/18:1(9Z)); TG(14:0/22:5(4Z,7Z,10Z,13Z,16Z)/20:1(11Z)); TG(14:0/22:5(4Z,7Z,10Z,13Z,16Z)/20:3(5Z,8Z,11Z)); TG(14:0/22:5(4Z,7Z,10Z,13Z,16Z)/22:1(13Z)); TG(14:0/22:5(4Z,7Z,10Z,13Z,16Z)/24:1(15Z)); TG(14:0/22:5(4Z,7Z,10Z,13Z,16Z)/18:2(9Z,12Z)); TG(14:0/22:5(4Z,7Z,10Z,13Z,16Z)/18:3(6Z,9Z,12Z)); TG(14:0/22:5(4Z,7Z,10Z,13Z,16Z)/20:2n6); TG(14:0/22:5(4Z,7Z,10Z,13Z,16Z)/20:3n6); TG(14:0/22:5(4Z,7Z,10Z,13Z,16Z)/20:4(5Z,8Z,11Z,14Z)); TG(14:0/22:5(4Z,7Z,10Z,13Z,16Z)/22:2(13Z,16Z)); TG(14:0/22:5(4Z,7Z,10Z,13Z,16Z)/22:4(7Z,10Z,13Z,16Z)); TG(14:0/22:5(4Z,7Z,10Z,13Z,16Z)/22:5(4Z,7Z,10Z,13Z,16Z)); TG(14:0/22:5(4Z,7Z,10Z,13Z,16Z)/18:3(9Z,12Z,15Z)); TG(14:0/22:5(4Z,7Z,10Z,13Z,16Z)/18:4(6Z,9Z,12Z,15Z)); TG(14:0/22:5(4Z,7Z,10Z,13Z,16Z)/20:4(8Z,11Z,14Z,17Z)); TG(14:0/22:5(4Z,7Z,10Z,13Z,16Z)/20:5(5Z,8Z,11Z,14Z,17Z)); TG(14:0/22:5(4Z,7Z,10Z,13Z,16Z)/22:5(7Z,10Z,13Z,16Z,19Z)); TG(14:0/22:5(4Z,7Z,10Z,13Z,16Z)/22:6(4Z,7Z,10Z,13Z,16Z,19Z)); TG(14:0/22:5(4Z,7Z,10Z,13Z,16Z)/O-18:0); TG(14:0/18:3(9Z,12Z,15Z)/14:0); TG(14:0/18:3(9Z,12Z,15Z)/15:0); TG(14:0/18:3(9Z,12Z,15Z)/16:0); TG(14:0/18:3(9Z,12Z,15Z)/18:0); TG(14:0/18:3(9Z,12Z,15Z)/20:0); TG(14:0/18:3(9Z,12Z,15Z)/22:0); TG(14:0/18:3(9Z,12Z,15Z)/24:0); TG(14:0/18:3(9Z,12Z,15Z)/14:1(9Z)); TG(14:0/18:3(9Z,12Z,15Z)/16:1(9Z)); TG(14:0/18:3(9Z,12Z,15Z)/18:1(11Z)); TG(14:0/18:3(9Z,12Z,15Z)/18:1(9Z)); TG(14:0/18:3(9Z,12Z,15Z)/20:1(11Z)); TG(14:0/18:3(9Z,12Z,15Z)/20:3(5Z,8Z,11Z)); TG(14:0/18:3(9Z,12Z,15Z)/22:1(13Z)); TG(14:0/18:3(9Z,12Z,15Z)/24:1(15Z)); TG(14:0/18:3(9Z,12Z,15Z)/18:2(9Z,12Z)); TG(14:0/18:3(9Z,12Z,15Z)/18:3(6Z,9Z,12Z)); TG(14:0/18:3(9Z,12Z,15Z)/20:2n6); TG(14:0/18:3(9Z,12Z,15Z)/20:3n6); TG(14:0/18:3(9Z,12Z,15Z)/20:4(5Z,8Z,11Z,14Z)); TG(14:0/18:3(9Z,12Z,15Z)/22:2(13Z,16Z)); TG(14:0/18:3(9Z,12Z,15Z)/22:4(7Z,10Z,13Z,16Z)); TG(14:0/18:3(9Z,12Z,15Z)/22:5(4Z,7Z,10Z,13Z,16Z)); TG(14:0/18:3(9Z,12Z,15Z)/18:3(9Z,12Z,15Z)); TG(14:0/18:3(9Z,12Z,15Z)/18:4(6Z,9Z,12Z,15Z)); TG(14:0/18:3(9Z,12Z,15Z)/20:4(8Z,11Z,14Z,17Z)); TG(14:0/18:3(9Z,12Z,15Z)/20:5(5Z,8Z,11Z,14Z,17Z)); TG(14:0/18:3(9Z,12Z,15Z)/22:5(7Z,10Z,13Z,16Z,19Z)); TG(14:0/18:3(9Z,12Z,15Z)/22:6(4Z,7Z,10Z,13Z,16Z,19Z)); TG(14:0/18:3(9Z,12Z,15Z)/O-18:0); TG(14:0/18:4(6Z,9Z,12Z,15Z)/14:0); TG(14:0/18:4(6Z,9Z,12Z,15Z)/15:0); TG(14:0/18:4(6Z,9Z,12Z,15Z)/16:0); TG(14:0/18:4(6Z,9Z,12Z,15Z)/18:0); TG(14:0/18:4(6Z,9Z,12Z,15Z)/20:0); TG(14:0/18:4(6Z,9Z,12Z,15Z)/22:0); TG(14:0/18:4(6Z,9Z,12Z,15Z)/24:0); TG(14:0/18:4(6Z,9Z,12Z,15Z)/14:1(9Z)); TG(14:0/18:4(6Z,9Z,12Z,15Z)/16:1(9Z)); TG(14:0/18:4(6Z,9Z,12Z,15Z)/18:1(11Z)); TG(14:0/18:4(6Z,9Z,12Z,15Z)/18:1(9Z)); TG(14:0/18:4(6Z,9Z,12Z,15Z)/20:1(11Z)); TG(14:0/18:4(6Z,9Z,12Z,15Z)/20:3(5Z,8Z,11Z)); TG(14:0/18:4(6Z,9Z,12Z,15Z)/22:1(13Z)); TG(14:0/18:4(6Z,9Z,12Z,15Z)/24:1(15Z)); TG(14:0/18:4(6Z,9Z,12Z,15Z)/18:2(9Z,12Z)); TG(14:0/18:4(6Z,9Z,12Z,15Z)/18:3(6Z,9Z,12Z))